One subsystem of 1307442.5 (emmamglass/Bacterial_Pathogens_GENRE_Database), a genome-scale metabolic model of Fusobacterium hwasookii ChDC F174: 4 reactions and 2 genes.
The model file names no subsystems; reactions are grouped by the subsystem or pathway that their identifiers have in BiGG, VMH, KEGG or MetaCyc, so a group may be only a fragment of its pathway.
Gene identifiers with a prefix, such as llu:AKJ09_01258, appear to be sequence matches in KEGG and can belong to other species.

1. Dienelactone Hydrolase, EC 3.1.1.45
   2-Chloro-5-methyl-cis-dienelactone + H2O <=> 2-Chloro-5-methylmaleylacetate + H+  (cytosol)
   Genes: llu:AKJ09_01258

2. Dienelactone Hydrolase, EC 3.1.1.45
   3-Chloro-2-methylmaleylacetate + H+ => 3-Chloro-2-methyldienelactone + H2O  (cytosol)
   Genes: llu:AKJ09_01258

3. 4-Methylmuconolactone lyase (decyclizing), EC 5.5.1.1, 5.5.1.7
   4-Methylmuconolactone => H+ + 3-Methyl-cis,cis-muconate  (cytosol)
   Genes: rer:RER_54220

4. muconate cycloisomerase, EC 5.5.1.1
   3-Methyl-cis,cis-muconate + H+ <=> 3-Methylmuconolactone  (cytosol)
   Genes: rer:RER_54220

Genes: llu:AKJ09_01258, rer:RER_54220

Subsystem: Toluene degradation